N-acetylneuraminate and N-acetylmannosamine degradation I in an organism or community that the file does not name
Subsystem of MGYG000318321.gff (ParkinsonLab/ChickenGIT_modeling), a genome-scale metabolic model of an organism or community that the file does not name. It holds 5 reactions and 2 genes.

- Neu5Ac ⇌ Pyruvate + N-Acetyl-D-mannosamine in the cytosol. N-Acetylneuraminate pyruvate-lyase (N-acetyl-D-mannosamine-forming) (EC 4.1.3.3), encoded by MGYG000318321_11_30103_30966.
- 5-acetamido-3,5-dideoxy-D-glycero-alpha-D-galacto-non-2-ulopyranosonate ⇌ Pyruvate + N-Acetyl-D-mannosamine in the cytosol. N-Acetylneuraminate pyruvate-lyase (N-acetyl-D-mannosamine-forming) (EC 4.1.3.3), encoded by MGYG000318321_11_30103_30966.
- 5-acetamido-3,5-dideoxy-D-glycero-beta-D-galacto-non-2-ulopyranosonate ⇌ Pyruvate + N-Acetyl-D-mannosamine in the cytosol. N-Acetylneuraminate pyruvate-lyase (N-acetyl-D-mannosamine-forming) (EC 4.1.3.3), encoded by MGYG000318321_11_30103_30966.
- N-Acetyl-D-glucosamine 6-phosphate ⇌ N-Acetylmannosamine 6-phosphate in the cytosol. N-Acetyl-D-glucosamine 6-phosphate 2-epimerase (EC 5.1.3.9), encoded by MGYG000318321_11_28508_29164.
- N-Acyl-D-mannosamine 6-phosphate ⇌ N-Acyl-D-glucosamine 6-phosphate in the cytosol. N-Acyl-D-glucosamine 6-phosphate 2-epimerase (EC 5.1.3.9), encoded by MGYG000318321_11_28508_29164.

Genes: MGYG000318321_11_30103_30966, MGYG000318321_11_28508_29164